One subsystem of AGORA2 Enterococcus faecium E6045, a genome-scale metabolic model of Enterococcus faecium E6045, version 2.01: 12 reactions and 4 genes.

- Glyceraldehyde 3-phosphate + proton + Pyruvate → Carbon dioxide + 1-deoxy-D-xylulose 5-phosphate in the cytosol. 1-deoxy-D-xylulose 5-phosphate synthase (EC 4.1.3.37), encoded by 1138936.3.1561.peg.
- 1-deoxy-D-xylulose 5-phosphate + proton + Nicotinamide adenine dinucleotide phosphate - reduced → 2-C-methyl-D-erythritol 4-phosphate + Nicotinamide adenine dinucleotide phosphate in the cytosol. 1-deoxy-D-xylulose reductoisomerase (EC 1.1.1.267), no gene assigned.
- 2-C-methyl-D-erythritol 4-phosphate + CTP + proton → 4-(cytidine 5-diphospho)-2-C-methyl-D-erythritol + Diphosphate in the cytosol. 2-C-methyl-D-erythritol 4-phosphate cytidylyltransferase (EC 2.7.7.60), no gene assigned.
- 4-(cytidine 5-diphospho)-2-C-methyl-D-erythritol + ATP → 2-phospho-4-(cytidine 5-diphospho)-2-C-methyl-D-erythritol + ADP + proton in the cytosol. 4-(cytidine 5-diphospho)-2-C-methyl-D-erythritol kinase (EC 2.7.1.148), encoded by OMC_RS06910.
- 2-phospho-4-(cytidine 5-diphospho)-2-C-methyl-D-erythritol → 2-C-methyl-D-erythritol 2,4-cyclodiphosphate + CMP in the cytosol. 2-C-methyl-D-erythritol 2,4-cyclodiphosphate synthase (EC 4.6.1.12), no gene assigned.
- 2-C-methyl-D-erythritol 2,4-cyclodiphosphate + Nicotinamide adenine dinucleotide - reduced → 1-hydroxy-2-methyl-2-(E)-butenyl 4-diphosphate + Water + Nicotinamide adenine dinucleotide in the cytosol. 2C-methyl-D-erythritol 2,4 cyclodiphosphate dehydratase (EC 1.17.7.1), no gene assigned.
- 1-hydroxy-2-methyl-2-(E)-butenyl 4-diphosphate + proton + Nicotinamide adenine dinucleotide - reduced → Dimethylallyl diphosphate + Water + Nicotinamide adenine dinucleotide in the cytosol. 1-hydroxy-2-methyl-2-(E)-butenyl 4-diphosphate reductase (dmpp) (EC 1.17.1.2), no gene assigned.
- 2-trans,6-trans,10-trans-geranylgeranyl diphosphate(3-) + Isopentenyl diphosphate → all-trans-Pentaprenyl diphosphate + Diphosphate in the cytosol. geranylgeranyltranstransferase (EC 2.5.1.81), encoded by OMC_RS07355 or OMC_RS07360.
- Isopentenyl diphosphate + all-trans-Pentaprenyl diphosphate → all-trans-Hexaprenyl diphosphate + Diphosphate in the cytosol. trans-pentaprenyltranstransferase (EC 2.5.1.90), encoded by OMC_RS07355 or OMC_RS07360.
- all-trans-Hexaprenyl diphosphate + Isopentenyl diphosphate → all-trans-Heptaprenyl diphosphate + Diphosphate in the cytosol. trans-hexaprenyltranstransferase (EC 2.5.1.30), encoded by OMC_RS07360 and OMC_RS07355.
- all-trans-Heptaprenyl diphosphate + Isopentenyl diphosphate → all-trans-Octaprenyl diphosphate + Diphosphate in the cytosol. all-trans-Heptaprenyltransferase (EC 2.5.1.90), no gene assigned.
- Farnesyl diphosphate + 4 Isopentenyl diphosphate → all-trans-Heptaprenyl diphosphate + 4 Diphosphate in the cytosol. prenyl transferase (EC 2.5.1.30), no gene assigned.

Genes: OMC_RS06910, 1138936.3.1561.peg, OMC_RS07355, OMC_RS07360

Subsystem: Terpenoid backbone biosynthesis